One subsystem of SRR22360819_bin.4 (ParkinsonLab/Chicken_microbiome), a genome-scale metabolic model of an organism or community that the file does not name: 6 reactions and 3 genes.

1. D-glucose-6-phosphate aldose-ketose-isomerase, EC 5.3.1.9
   D-glucose-6-phosphate <=> D-fructose-6-phosphate  (cytosol)
   Genes: k141_130076_9891_8764
   KEGG R00771; MetaNetX MNXR106678

2. beta-D-Glucose 6-phosphate ketol-isomerase, EC 5.3.1.9
   beta-D-Glucose 6-phosphate <=> D-fructose-6-phosphate  (cytosol)
   Genes: k141_130076_9891_8764

3. D-Mannose 6-phosphate 1,6-phosphomutase, EC 5.4.2.8, 2.7.5.7
   D-mannose-6-phosphate <=> D-Mannose1-phosphate  (cytosol)
   Genes: k141_173562_12167_13732
   KEGG R01818; MetaNetX MNXR101729

4. GTP:alpha-D-mannose-1-phosphate guanylyltransferase, EC 2.7.7.13
   GTP + D-Mannose1-phosphate => PPi + GDP-mannose  (cytosol)
   Genes: k141_173562_10935_11972
   KEGG R00885; MetaNetX MNXR101375

5. alpha-D-Glucose 6-phosphate ketol-isomerase, EC 5.3.1.9
   D-glucose-6-phosphate <=> beta-D-Glucose 6-phosphate  (cytosol)
   Genes: k141_130076_9891_8764

6. alpha-D-Glucose 6-phosphate ketol-isomerase, EC 5.3.1.9
   6-O-phosphonato-alpha-D-glucopyranose <=> 6-O-phosphonato-beta-D-fructofuranose  (cytosol)
   Genes: k141_130076_9891_8764

Genes: k141_130076_9891_8764, k141_173562_10935_11972, k141_173562_12167_13732

Subsystem: GDP-mannose biosynthesis